Cardiolipin Biosynthesis CL(18:4(6Z,9Z,12Z,15Z)/18:1(9Z)/16:1(9Z)/20:5(5Z,8Z,11Z,14Z,17Z)) (SMP0219668)

Organism: Homo sapiens
Category: Metabolic

Reactions among these elements:
1. Dihydroxyacetone phosphate + NADH => Glycerol 3-phosphate + NAD; catalysed by Glycerol-3-phosphate dehydrogenase [NAD(+)], cytoplasmic (GPD1)
2. Stearidonoyl-CoA + Glycerol 3-phosphate => Coenzyme A + LysoPA(18:4(6Z,9Z,12Z,15Z)/0:0); catalysed by Glycerol-3-phosphate acyltransferase (GPAM)

Proteins:
Glycerol-3-phosphate dehydrogenase [NAD(+)], cytoplasmic (GPD1, P21695); 1-Acyl-sn-glycerol-3-phosphate acyltransferase epsilon (AGPAT5, Q9NUQ2); Phosphatidate cytidylyltransferase 2 (CDS2, O95674); CDP-diacylglycerol--glycerol-3-phosphate 3-phosphatidyltransferase, mitochondrial (PGS1, Q32NB8); Phosphatidylglycerophosphatase and protein-tyrosine phosphatase 1 (PTPMT1, Q8WUK0); Cardiolipin synthase (CRLS1, Q9UJA2); Glycerol-3-phosphate acyltransferase

Genes in the diagram:
GPAM

Metabolites:
CDP-DG(16:1(9Z)/20:5(5Z,8Z,11Z,14Z,17Z)); Coenzyme A; Cytidine monophosphate; Cytidine triphosphate; Dihydroxyacetone phosphate; Glycerol 3-phosphate; Hydrogen Ion; LysoPA(18:4(6Z,9Z,12Z,15Z)/0:0); NAD; NADH; Oleoyl-CoA; PA(18:4(6Z,9Z,12Z,15Z)/18:1(9Z)); PG(16:0/16:0); Phosphate; Pyrophosphate; Stearidonoyl-CoA; Water

Summary:
Cardiolipin (CL) is an important component of the inner mitochondrial membrane where it constitutes about 20% of the total lipid composition. It is essential for the optimal function of numerous enzymes that are involved in mitochondrial energy metabolism (Wikipedia). Cardiolipin biosynthesis occurs mainly in the mitochondria, but there also exists an alternative synthesis route for CDP-diacylglycerol that takes place in the endoplasmic reticulum. This second route may supplement this pathway. All membrane-localized enzymes are coloured dark green in the image. First, dihydroxyacetone phosphate (or glycerone phosphate) from glycolysis is used by the cytosolic enzyme glycerol-3-phosphate dehydrogenase [NAD(+)] to synthesize sn-glycerol 3-phosphate. Second, the mitochondrial outer membrane enzyme glycerol-3-phosphate acyltransferase esterifies an acyl-group to the sn-1 position of sn-glycerol 3-phosphate to form 1-acyl-sn-glycerol 3-phosphate (lysophosphatidic acid or LPA). Third, the enzyme 1-acyl-sn-glycerol-3-phosphate acyltransferase converts LPA into phosphatidic acid (PA or 1,2-diacyl-sn-glycerol 3-phosphate) by esterifying an acyl-group to the sn-2 position of the glycerol backbone. PA is then transferred to the inner mitochondrial membrane to continue cardiolipin synthesis. Fourth, magnesium-dependent phosphatidate cytidylyltransferase catalyzes the conversion of PA into CDP-diacylglycerol. Fifth, CDP-diacylglycerol--glycerol-3-phosphate 3-phosphatidyltransferase synthesizes phosphatidylglycerophosphate (PGP). Sixth, phosphatidylglycerophosphatase and protein-tyrosine phosphatase dephosphorylates PGP to form phosphatidylglycerol (PG). Last, cardiolipin synthase catalyzes the synthesis of cardiolipin by transferring a phosphatidyl group from a second CDP-diacylglycerol to PG. It requires a divalent metal cation cofactor.

References:
PMID 16678169, PMID 21173190, PMID 22409430, PMID 16460752, PMID 24549054, PMID 7772607, PMID 14702039, PMID 17974005